One subsystem of 1324352.13 (emmamglass/ProbioticsAndWomensHealth), a genome-scale metabolic model of Chryseobacterium gallinarum: 3 reactions and 2 genes.
The model file names no subsystems; reactions are grouped by the subsystem or pathway that their identifiers have in BiGG, VMH, KEGG or MetaCyc, so a group may be only a fragment of its pathway.
The model names genes by KEGG entries, such as cgn:OK18_18095. These are probably homologs, not this organism's own genes.

reaction | equation | compartment | EC | gene rule | PMID
rxn07689 | (+)-7-Isojasmonic acid CoA + Acetyl-CoA <=> 3-Oxo-OPC4-CoA + CoA | cytosol | 2.3.1.16 | cgn:OK18_18095 or cgn:OK18_10940 | -
rxn07681 | OPC6-CoA + Acetyl-CoA <=> 3-Oxo-OPC8-CoA + CoA | cytosol | 2.3.1.16 | cgn:OK18_18095 or cgn:OK18_10940 | -
rxn07685 | OPC4-CoA + Acetyl-CoA <=> 3-Oxo-OPC6-CoA + CoA | cytosol | 2.3.1.16 | cgn:OK18_18095 or cgn:OK18_10940 | -

Subsystem: alpha-Linolenic acid metabolism